Cysteine and methionine metabolism in Pseudomonas putida (strain F1 / ATCC 700007)
Subsystem of Path2Models BMID000000140435, a genome-scale metabolic model of Pseudomonas putida (strain F1 / ATCC 700007). It holds 37 reactions and 55 genes.
The model assigns no subsystems; reactions are grouped by the KEGG pathway of their KEGG reaction, so a group may be only a fragment of its pathway. Arrows are two-way because the pipeline did not curate directions.

1. L-cystathionine cysteine-lyase (deaminating; 2-oxobutanoate-forming), EC 4.4.1.1
   H2O + L-cystathionine dizwitterion ⇌ NH4(+) + 2-oxobutanoate + L-cysteine zwitterion  (intracellular)
   Genes: Pput_1294 or MetaCyc_GI26_1332_MONOMER
   KEGG R01001

2. L-methionine methanethiol-lyase (deaminating;2-oxobutanoate-forming), EC 4.4.1.11
   H2O + L-methionine zwitterion ⇌ NH4(+) + 2-oxobutanoate + methanethiol  (intracellular)
   Genes: Pput_4416 or MetaCyc_GI26_4500_MONOMER
   KEGG R00654

3. O-Succinyl-L-homoserine succinate-lyase (deaminating; 2-oxobutanoate-forming), EC 2.5.1.48, 4.2.99.9
   H(+) + H2O + O-succinyl-L-homoserinate(1-) ⇌ 2 H(+) + NH4(+) + 2-oxobutanoate + succinate(2-)  (intracellular)
   Genes: Pput_0693 or MetaCyc_GI26_718_MONOMER or MetaCyc_GI26_3826_MONOMER
   KEGG R00999

4. L-Cystine L-Cysteine-lyase (deaminating), EC 4.4.1.1, 4.4.1.8
   H2O + L-cystine zwitterion ⇌ NH4(+) + pyruvate + 3-disulfanyl-L-alanine zwitterion  (intracellular)
   Genes: Pput_1294
   KEGG R02408

5. L-Cysteine hydrogen-sulfide-lyase (deaminating; pyruvate-forming), EC 4.1.99.1, 4.4.1.1, 4.4.1.8
   H2O + L-cysteine zwitterion ⇌ H(+) + NH4(+) + pyruvate + hydrogen sulfide  (intracellular)
   Genes: Pput_1294 or MetaCyc_GI26_1332_MONOMER
   KEGG R00782

6. O4-succinyl-L-homoserine:hydrogen sulfide S-(3-amino-3-carboxypropyl)transferase, EC 2.5.1.-, 2.5.1.48, 4.2.99.9
   O-succinyl-L-homoserinate(1-) + hydrogen sulfide ⇌ homocysteine zwitterion + succinate(2-)  (intracellular)
   Genes: Pput_3760 or Pput_0693
   KEGG R01288

7. 5-Methyltetrahydrofolate:L-homocysteine S-methyltransferase, EC 2.1.1.13, 2.1.1.14
   L-methionine zwitterion + (6S)-5,6,7,8-tetrahydrofolate ⇌ homocysteine zwitterion + 5-methyltetrahydrofolate(2-)  (intracellular)
   Genes: Pput_3320 or Pput_3054 or Pput_4499 or MetaCyc_GI26_3371_MONOMER
   KEGG R00946

8. 5-Methyltetrahydropteroyltri-L-glutamate:L-homocysteine S-methyltransferase, EC 2.1.1.14
   homocysteine zwitterion + 5-methyltetrahydropteroyltri-L-glutamate(4-) ⇌ tetrahydropteroyltri-L-glutamate(4-) + L-methionine zwitterion  (intracellular)
   Genes: Pput_3054 or Pput_4499 or Pput_3320 or MetaCyc_GI26_3102_MONOMER or MetaCyc_GI26_4582_MONOMER
   KEGG R04405

9. R07396, EC 2.6.1.2, 2.6.1.42, 2.6.1.5, 2.6.1.57, 2.6.1.6, 2.6.1.73
   4-methylthio-2-oxobutanoate + L-glutamate ⇌ 2-oxoglutarate + L-methionine zwitterion  (intracellular)
   Genes: Pput_2182 or Pput_3787
   KEGG R07396

10. ATP:L-methionine S-adenosyltransferase, EC 2.5.1.6
   H2O + ATP + L-methionine zwitterion ⇌ diphosphate(3-) + S-adenosyl-L-methionine + phosphate  (intracellular)
   Genes: Pput_4840 or MetaCyc_GI26_4933_MONOMER
   KEGG R00177

11. S-Adenosyl-L-methionine:L-homocysteine S-methyltransferase, EC 2.1.1.-, 2.1.1.10
   H(+) + S-adenosyl-L-homocysteine + L-methionine zwitterion ⇌ homocysteine zwitterion + S-adenosyl-L-methionine  (intracellular)
   Genes: Pput_3054 or Pput_3320 or Pput_4499 or MetaCyc_GI26_717_MONOMER
   KEGG R00650

12. S-Adenosyl-L-homocysteine hydrolase, EC 3.3.1.1
   S-adenosyl-L-homocysteine + H2O ⇌ homocysteine zwitterion + adenosine  (intracellular)
   Genes: Pput_4849 or MetaCyc_GI26_4942_MONOMER
   KEGG R00192

13. O-acetyl-L-homoserine acetate-lyase (L-homocysteine forming), EC 2.5.1.49
   H(+) + thioredoxin + trioxidosulfanidosulfate(1-) + O-acetyl-L-homoserine zwitterion ⇌ homocysteine zwitterion + thioredoxin disulfide + acetate + HSO(3)(-)  (intracellular)
   Genes: Pput_0693 or Pput_3191
   KEGG R02026

14. O3-acetyl-L-serine:hydrogen-sulfide 2-amino-2-carboxyethyltransferase, EC 2.5.1.47, 2.5.1.49, 2.5.1.65, 4.2.99.8
   acetate + L-cysteine zwitterion ⇌ O-acetyl-L-serine zwitterion + hydrogen sulfide  (intracellular)
   Genes: Pput_1318 or Pput_4064 or MetaCyc_GI26_1356_MONOMER or MetaCyc_GI26_4147_MONOMER
   KEGG R00897

15. acetyl-CoA:L-serine O-acetyltransferase, EC 2.3.1.30
   CoA + O-acetyl-L-serine zwitterion ⇌ acetyl-CoA(4-) + L-serine  (intracellular)
   Genes: Pput_0243 or Pput_0870 or Pput_1149 or Pput_2578 or MetaCyc_GI26_248_MONOMER or MetaCyc_GI26_898_MONOMER or MetaCyc_GI26_1177_MONOMER
   KEGG R00586

16. Acetyl-CoA:L-homoserine O-acetyltransferase, EC 2.3.1.31
   CoA + O-acetyl-L-homoserine zwitterion ⇌ acetyl-CoA(4-) + L-homoserine zwitterion  (intracellular)
   Genes: Pput_4970 or MetaCyc_GI26_5063_MONOMER
   KEGG R01776

17. L-Homoserine:NAD+ oxidoreductase, EC 1.1.1.3
   H(+) + NADH(2-) + L-aspartate 4-semialdehyde ⇌ L-homoserine zwitterion + NAD(+)  (intracellular)
   Genes: Pput_0698 or Pput_4251
   KEGG R01773

18. L-homoserine:NADP+ oxidoreductase, EC 1.1.1.3
   H(+) + L-aspartate 4-semialdehyde + NADPH ⇌ L-homoserine zwitterion + NADP(+)  (intracellular)
   Genes: Pput_0698 or Pput_4251 or MetaCyc_GI26_723_MONOMER or MetaCyc_GI26_4334_MONOMER
   KEGG R01775

19. L-Aspartate-4-semialdehyde:NADP+ oxidoreductase (phosphorylating), EC 1.2.1.11
   H(+) + 4-phosphonato-L-aspartic acid(2-) + NADPH ⇌ L-aspartate 4-semialdehyde + NADP(+) + phosphate  (intracellular)
   Genes: Pput_3770 or MetaCyc_GI26_3835_MONOMER or MetaCyc_GI26_3836_MONOMER
   KEGG R02291

20. L-Serine hydro-lyase, EC 4.3.1.17
   2-aminoacrylic acid + H2O ⇌ L-serine  (intracellular)
   Genes: Pput_0317 or Pput_1024 or Pput_2570
   KEGG R00590

21. L-serine hydro-lyase (adding homocysteine; L-cystathionine-forming), EC 4.2.1.22
   H2O + L-cystathionine dizwitterion ⇌ homocysteine zwitterion + L-serine  (intracellular)
   Genes: MetaCyc_GI26_1356_MONOMER
   KEGG R01290

22. O-acetyl-L-homoserine:hydrogen sulfide S-(3-amino-3-carboxypropyl)transferase, EC 2.5.1.49, 4.2.99.10, 4.2.99.8
   O-acetyl-L-homoserine zwitterion + hydrogen sulfide ⇌ homocysteine zwitterion + acetate  (intracellular)
   Genes: Pput_3191 or Pput_0693 or MetaCyc_GI26_3239_MONOMER
   KEGG R01287

23. O3-Acetyl-L-serine acetate-lyase (adding hydrogen sulfide), EC 2.5.1.47, 2.5.1.48
   H(+) + S-sulfo-L-cysteine + acetate ⇌ trioxidosulfanidosulfate(1-) + O-acetyl-L-serine zwitterion  (intracellular)
   Genes: Pput_4064 or MetaCyc_GI26_1356_MONOMER or MetaCyc_GI26_4147_MONOMER
   KEGG R03132

24. 3-Mercaptopyruvate:cyanide sulfurtransferase, EC 2.8.1.2
   pyruvate + trioxidosulfanidosulfate(1-) ⇌ 3-mercaptopyruvate + HSO(3)(-)  (intracellular)
   Genes: Pput_4783 or Pput_4992
   KEGG R03105

25. O-Acetyl-L-homoserine succinate-lyase (adding cysteine), EC 2.5.1.48, 2.5.1.49, 4.2.99.9
   H(+) + acetate + L-cystathionine dizwitterion ⇌ L-cysteine zwitterion + O-acetyl-L-homoserine zwitterion  (intracellular)
   Genes: Pput_0693
   KEGG R03217

26. O-Succinyl-L-homoserine succinate-lyase (adding cysteine), EC 2.5.1.48, 4.2.99.9
   H(+) + succinate(2-) + L-cystathionine dizwitterion ⇌ L-cysteine zwitterion + O-succinyl-L-homoserinate(1-)  (intracellular)
   Genes: Pput_0693 or MetaCyc_GI26_718_MONOMER or MetaCyc_GI26_3826_MONOMER
   KEGG R03260

27. Trimethylaminoacetate:L-homosysteine S-methyltransferase, EC 2.1.1.5
   homocysteine zwitterion + betaine ⇌ N,N-dimethylglycine zwitterion + L-methionine zwitterion  (intracellular)
   Genes: Pput_3054 or Pput_3320 or Pput_4499
   KEGG R02821

28. L-Methionine:oxygen oxidoreductase (deaminating), EC 1.4.3.2
   H2O + dioxygen + L-methionine zwitterion ⇌ NH4(+) + hydrogen peroxide + 4-methylthio-2-oxobutanoate  (intracellular)
   Genes: Pput_2182 or Pput_3787
   KEGG R00648

29. 1,2-dihydroxy-5-(methylthio)pent-1-en-3-one:oxygen oxidoreductase (formate-forming), EC 1.13.11.54
   H(+) + 4-methylthio-2-oxobutanoate + formate ⇌ dioxygen + 1,2-dihydroxy-3-keto-5-methylthiopentene  (intracellular)
   Genes: Pput_3878
   KEGG R07364

30. 1,2-dihydroxy-5-(methylthio)pent-1-en-3-one:oxygen oxidoreductase (formate- and CO-forming), EC 1.13.11.53
   H(+) + dioxygen + 1,2-dihydroxy-3-keto-5-methylthiopentene ⇌ H(+) + 3-(methylthio)propionate + carbon monoxide(1+) + formate  (intracellular)
   Genes: Pput_3878
   KEGG R07363

31. L-cystathionine L-homocysteine-lyase (deaminating; pyruvate-forming), EC 4.4.1.8
   H2O + L-cystathionine dizwitterion ⇌ homocysteine zwitterion + NH4(+) + pyruvate  (intracellular)
   Genes: MetaCyc_GI26_718_MONOMER
   KEGG R01286

32. S-(5-deoxy-D-ribos-5-yl)-L-homocysteine homocysteine-lyase [(4S)-4,5-dihydroxypentan-2,3-dione-forming], EC 4.4.1.21
   homocysteine zwitterion + (S)-4,5-dihydroxypentane-2,3-dione ⇌ S-(5-deoxy-D-ribos-5-yl)-L-homocysteine zwitterion  (intracellular)
   KEGG R01291

33. S-Adenosyl-L-homocysteine homocysteinylribohydrolase, EC 3.2.2.9
   adenine + S-(5-deoxy-D-ribos-5-yl)-L-homocysteine zwitterion ⇌ S-adenosyl-L-homocysteine + H2O  (intracellular)
   Genes: Pput_2507 or MetaCyc_GI26_2555_MONOMER
   KEGG R00194

34. ATP:L-aspartate 4-phosphotransferase, EC 2.7.2.4
   ATP + L-aspartate(1-) ⇌ 4-phosphonato-L-aspartic acid(2-) + ADP  (intracellular)
   Genes: Pput_1442 or MetaCyc_GI26_1480_MONOMER
   KEGG R00480

35. 5-Methylthio-5-deoxy-D-ribose-1-phosphate ketol-isomerase, EC 5.3.1.23
   S-methyl-5-thio-alpha-D-ribose 1-phosphate(2-) ⇌ S-methyl-5-thio-D-ribulose 1-phosphate(2-)  (intracellular)
   Genes: Pput_3948 or MetaCyc_GI26_4027_MONOMER
   KEGG R04420

36. Methylthioadenosine methylthioribohydrolase, EC 3.2.2.16, 3.2.2.9
   adenine + 5-S-methyl-5-thio-alpha-D-ribofuranose ⇌ 5'-S-methyl-5'-thioadenosine + H2O  (intracellular)
   Genes: Pput_2507
   KEGG R01401

37. S-adenosylmethioninamine:spermidine 3-aminopropyltransferase, EC 2.5.1.16, 2.5.1.22
   H(+) + 5'-S-methyl-5'-thioadenosine + spermine(4+) ⇌ spermidine(3+) + S-adenosylmethioninaminium  (intracellular)
   KEGG R02869